Secondary transporters in an organism or community that the file does not name
Subsystem of SRR9219911.asm1 (Gibbons-Lab/2021_microbiome_course_data), a genome-scale metabolic model of an organism or community that the file does not name. It holds 7 reactions and 5 genes.
The model file names no subsystems; reactions are grouped by the subsystem or pathway that their identifiers have in BiGG, VMH, KEGG or MetaCyc, so a group may be only a fragment of its pathway.

1. ABG4t2
   4-aminobenzoate-glutamate [extracellular space] + H+ [extracellular space] -> 4-aminobenzoate-glutamate [cytosol] + H+ [cytosol]
   Genes: k141_24_110

2. CELBt2
   Cellobiose [extracellular space] + H+ [extracellular space] -> Cellobiose [cytosol] + H+ [cytosol]
   Genes: k141_35_110

3. GALt2_3
   Beta D-Galactose [extracellular space] + H+ [extracellular space] -> Beta D-Galactose [cytosol] + H+ [cytosol]
   Genes: k141_35_110

4. GLCAt2
   Alpha D-glucose [extracellular space] + H+ [extracellular space] -> Alpha D-glucose [cytosol] + H+ [cytosol]
   Genes: k141_35_110

5. D sorbitol transport in via proton symport
   H+ [extracellular space] + D-Sorbitol [extracellular space] -> H+ [cytosol] + D-Sorbitol [cytosol]
   Genes: k141_35_110
   MetaNetX MNXR104291

6. XANt3
   Uracil [extracellular space] + Xanthine [extracellular space] -> Uracil [cytosol] + Xanthine [cytosol]
   Genes: k141_26_20

7. Major Facilitator(MFS) TCDB:2.A.18.6.3
   L-Aspartate [extracellular space] + Sodium [extracellular space] -> L-Aspartate [cytosol] + Sodium [cytosol]
   Genes: k141_16_260 or k141_16_62
   MetaNetX MNXR96086

Genes: k141_24_110, k141_35_110, k141_26_20, k141_16_260, k141_16_62